indole-3-acetate biosynthesis II in Stanieria cyanosphaera
Subsystem of Stanieria-Cyanosphaera (paromita98/RECONSTRUCTION-OF-GENOME-SCALE-METABOLIC-MODEL), a genome-scale metabolic model of Stanieria cyanosphaera. It holds 9 reactions and 1 gene.

1. Acetamide amidohydrolase, EC 3.5.1.4
   H2O + Acetamide → NH3 + Acetate  (cytosol)
   KEGG R00321; MetaNetX MNXR95815

2. L-Tryptophan:2-oxoglutarate aminotransferase, EC 2.6.1.1, 2.6.1.57, 2.6.1.27
   2-Oxoglutarate + L-Tryptophan ⇌ L-Glutamate + Indolepyruvate  (cytosol)
   Genes: NC_019748_1_1946043_1944889
   KEGG R00684; MetaNetX MNXR104947

3. 5-Hydroxy-L-tryptophan:2-oxoglutarate aminotransferase, EC 2.6.1.1, 2.6.1.57, 2.6.1.27
   2-Oxoglutarate + 5-Hydroxy-L-tryptophan ⇌ L-Glutamate + 5-Hydroxyindolepyruvate  (cytosol)
   Genes: NC_019748_1_1946043_1944889
   MetaNetX MNXR107675

4. 2-phenylacetamide amidohydrolase, EC 3.5.1.4
   H2O + H+ + 2-Phenylacetamide → NH3 + PACT  (cytosol)
   KEGG R02540; MetaNetX MNXR95813

5. Indole-3-acetamide amidohydrolase, EC 3.5.1.4
   H2O + Indole-3-acetamide → NH3 + Indoleacetate  (cytosol)
   KEGG R03096; MetaNetX MNXR95814

6. 4-Guanidinobutanamide amidohydrolase, EC 3.5.1.4
   H2O + 4-Guanidinobutanamide → NH3 + 4-Guanidinobutanoate  (cytosol)
   KEGG R03180; MetaNetX MNXR95812

7. AMID5, EC 3.5.1.4
   H2O + Acrylamide → NH3 + Acrylate  (cytosol)
   KEGG R05551; MetaNetX MNXR95816

8. Acylamide aminohydrolase, EC 3.5.1.4
   H2O + Benzamide → NH3 + Benzoate  (cytosol)
   KEGG R05590; MetaNetX MNXR109702

9. Monocarboxylic acid amide amidohydrolase, EC 3.5.1.4
   H2O + Monocarboxylic acid amide → NH3 + Carboxylic acid  (cytosol)
   KEGG R03909; MetaNetX MNXR108518